KBase model GCF_001854245.1: Reactions with no subsystem (part 2 of 2)
Organism: Desulfococcus multivorans
208 reactions and 209 genes.

reaction | equation | compartment | EC | gene rule | PMID
rxn05365_c0: 6-methyl-3-hydroxy-octanoyl-ACP hydro-lyase | 6-methyl-3-hydroxy-octanoyl-ACP => H2O + 6-methyl-trans-oct-2-enoyl-ACP | cytosol | 4.2.1.0 | - | -
rxn05434_c0: 6-methyl-trans-oct-2-enoyl-ACP:NAD+ oxidoreductase (A-specific) | NADH + H+ + 6-methyl-trans-oct-2-enoyl-ACP => NAD + 6-methyl-octanoyl-ACP | cytosol | 1.3.1.0 | - | -
rxn05367_c0: 6-methyl-octanoyl-ACP:malonyl-[acyl-carrier-protein] C-acyltransferase (decarboxylating) | Malonyl-acyl-carrierprotein- + 6-methyl-octanoyl-ACP => CO2 + ACP + 8-methyl-3-oxo-decanoyl-ACP | cytosol | 2.3.1.0 | dmul_RS13805 and dmul_RS17890 and dmul_RS05870 | -
rxn05368_c0: 8-methyl-3-oxo-decanoyl-ACP:NADP+ oxidoreductase | NADPH + H+ + 8-methyl-3-oxo-decanoyl-ACP <=> NADP + 8-methyl-3-hydroxy-decanoyl-ACP | cytosol | 1.1.1.0 | dmul_RS14340 and dmul_RS12250 and dmul_RS04145 and dmul_RS10535 and dmul_RS15505 and dmul_RS13795 | -
rxn05369_c0: 8-methyl-3-hydroxy-decanoyl-ACP hydro-lyase | 8-methyl-3-hydroxy-decanoyl-ACP => H2O + 8-methyl-trans-dec-2-enoyl-ACP | cytosol | 4.2.1.0 | - | -
rxn05435_c0: 8-methyl-trans-dec-2-enoyl-ACP:NAD+ oxidoreductase (A-specific) | NADH + H+ + 8-methyl-trans-dec-2-enoyl-ACP => NAD + 8-methyl-decanoyl-ACP | cytosol | 1.3.1.0 | - | -
rxn05371_c0: 8-methyl-decanoyl-ACP:malonyl-[acyl-carrier-protein] C-acyltransferase (decarboxylating) | Malonyl-acyl-carrierprotein- + 8-methyl-decanoyl-ACP => CO2 + ACP + 10-methyl-3-oxo-dodecanoyl-ACP | cytosol | 2.3.1.0 | dmul_RS13805 and dmul_RS05870 and dmul_RS17890 | -
rxn05372_c0: 10-methyl-3-oxo-dodecanoyl-ACP:NADP+ oxidoreductase | NADPH + H+ + 10-methyl-3-oxo-dodecanoyl-ACP <=> NADP + 10-methyl-3-hydroxy-dodecanoyl-ACP | cytosol | 1.1.1.0 | dmul_RS14340 and dmul_RS12250 and dmul_RS04145 and dmul_RS10535 and dmul_RS15505 and dmul_RS13795 | -
rxn05373_c0: 10-methyl-3-hydroxy-dodecanoyl-ACP hydro-lyase | 10-methyl-3-hydroxy-dodecanoyl-ACP => H2O + 10-methyl-trans-dodec-2-enoyl-ACP | cytosol | 4.2.1.0 | - | -
rxn05374_c0: 10-methyl-trans-dodec-2-enoyl-ACP:NADP+ oxidoreductase (A-specific) | NADPH + H+ + 10-methyl-trans-dodec-2-enoyl-ACP => NADP + 10-methyl-dodecanoyl-ACP | cytosol | 1.3.1.0 | - | -
rxn05375_c0: 10-methyl-dodecanoyl-ACP:malonyl-[acyl-carrier-protein] C-acyltransferase (decarboxylating) | Malonyl-acyl-carrierprotein- + 10-methyl-dodecanoyl-ACP => CO2 + ACP + 12-methyl-3-oxo-tetra-decanoyl-ACP | cytosol | 2.3.1.0 | dmul_RS13805 and dmul_RS17890 and dmul_RS05870 | -
rxn05376_c0: 12-methyl-3-oxo-tetra-decanoyl-ACP:NADP+ oxidoreductase | NADPH + H+ + 12-methyl-3-oxo-tetra-decanoyl-ACP <=> NADP + 12-methyl-3-hydroxy-tetra-decanoyl-ACP | cytosol | 1.1.1.0 | dmul_RS14340 and dmul_RS12250 and dmul_RS04145 and dmul_RS10535 and dmul_RS15505 and dmul_RS13795 | -
rxn05377_c0: 12-methyl-3-hydroxy-tetra-decanoyl-ACP hydro-lyase | 12-methyl-3-hydroxy-tetra-decanoyl-ACP => H2O + 12-methyl-trans-tetra-dec-2-enoyl-ACP | cytosol | 4.2.1.0 | - | -
rxn05437_c0: 12-methyl-trans-tetra-dec-2-enoyl-ACP:NAD+ oxidoreductase (A-specific) | NADH + H+ + 12-methyl-trans-tetra-dec-2-enoyl-ACP => NAD + 12-methyl-tetra-decanoyl-ACP | cytosol | 1.3.1.0 | - | -
rxn05379_c0: 12-methyl-tetra-decanoyl-ACP:malonyl-[acyl-carrier-protein] C-acyltransferase (decarboxylating) | Malonyl-acyl-carrierprotein- + 12-methyl-tetra-decanoyl-ACP => CO2 + ACP + 14-methyl-3-oxo-hexa-decanoyl-ACP | cytosol | 2.3.1.0 | dmul_RS13805 and dmul_RS17890 and dmul_RS05870 | -
rxn05380_c0: 14-methyl-3-oxo-hexa-decanoyl-ACP:NADP+ oxidoreductase | NADPH + H+ + 14-methyl-3-oxo-hexa-decanoyl-ACP <=> NADP + 14-methyl-3-hydroxy-hexa-decanoyl-ACP | cytosol | 1.1.1.0 | dmul_RS14340 and dmul_RS12250 and dmul_RS04145 and dmul_RS10535 and dmul_RS15505 and dmul_RS13795 | -
rxn05381_c0: 14-methyl-3-hydroxy-hexa-decanoyl-ACP hydro-lyase | 14-methyl-3-hydroxy-hexa-decanoyl-ACP => H2O + 14-methyl-trans-hexa-dec-2-enoyl-ACP | cytosol | 4.2.1.0 | - | -
rxn05382_c0: 14-methyl-trans-hexa-dec-2-enoyl-ACP:NADP+ oxidoreductase (A-specific) | NADPH + H+ + 14-methyl-trans-hexa-dec-2-enoyl-ACP => NADP + 14-methyl-hexa-decanoyl-ACP | cytosol | 1.3.1.0 | - | -
rxn10311_c0: anteisoheptadecanoyl-lipoteichoic acid synthesis (n=24), linked, N-acetylglucosamine substituted | 24 UDP-N-acetylglucosamine + Anteisoheptadecanoyllipoteichoic acid (n=24), linked, unsubstituted <=> 24 UDP + Anteisoheptadecanoyllipoteichoic acid (n=24), linked, N-acetyl-D-glucosamine | cytosol | 2.7.8.- | dmul_RS19275 | -
rxn00973_c0: citrate hydroxymutase | Citrate <=> Isocitrate | cytosol | 4.2.1.3 | dmul_RS04995 | -
rxn13783_c0: DNA replication | => DNA replication | cytosol | - | dmul_RS13725 and dmul_RS11215 and dmul_RS15020 and dmul_RS17065 and dmul_RS05285 and dmul_RS14380 and dmul_RS11220 and dmul_RS01580 and dmul_RS14385 and dmul_RS05920 and dmul_RS14220 and dmul_RS07600 and dmul_RS05940 and dmul_RS19385 and dmul_RS11505 and dmul_RS10550 and dmul_RS12395 and dmul_RS11780 and dmul_RS19380 and dmul_RS11065 and dmul_RS07025 | -
rxn12637_c0: aminopeptidase | H2O + gly-asp-L <=> Glycine + L-Aspartate | cytosol | 3.4.13.18 | dmul_RS17295 or dmul_RS05120 or dmul_RS17630 | -
rxn12846_c0: Gly-Phe aminopeptidase | H2O + Gly-Phe <=> Glycine + L-Phenylalanine | cytosol | 3.4.11.2 | dmul_RS17295 or dmul_RS05120 or dmul_RS17630 | -
rxn12641_c0: aminopeptidase | H2O + L-alanylglycine <=> Glycine + L-Alanine | cytosol | 3.4.13.18 | dmul_RS17295 or dmul_RS05120 or dmul_RS17630 | -
rxn12847_c0: Gly-Try aminopeptidase | H2O + Gly-Tyr <=> Glycine + L-Tyrosine | cytosol | 3.4.11.2 | dmul_RS17295 or dmul_RS05120 or dmul_RS17630 | -
rxn12646_c0: aminopeptidase | H2O + Gly-Gln <=> Glycine + L-Glutamine | cytosol | 3.4.13.18 | dmul_RS17295 or dmul_RS05120 or dmul_RS17630 | -
rxn12844_c0: Gly-Cys aminopeptidase | H2O + Gly-Cys <=> Glycine + L-Cysteine | cytosol | 3.4.11.2 | dmul_RS17295 or dmul_RS05120 or dmul_RS17630 | -
rxn12634_c0: methionyl aminopeptidase | H2O + gly-glu-L <=> L-Glutamate + Glycine | cytosol | - | dmul_RS17295 or dmul_RS05120 or dmul_RS17630 | -
rxn01210_c0: 10-Formyltetrahydrofolate:L-glutamate ligase (ADP-forming) | ATP + L-Glutamate + 10-Formyltetrahydrofolate => ADP + Phosphate + H+ + 10-Formyl-THF-L-glutamate | cytosol | 6.3.2.12, 6.3.2.17 | dmul_RS06045 | -
rxn12640_c0: methionyl aminopeptidase | H2O + ala-L-glu-L <=> L-Glutamate + L-Alanine | cytosol | - | dmul_RS17295 or dmul_RS05120 or dmul_RS17630 | -
rxn02339_c0: 4-Hydroxy-L-glutamate:2-oxoglutarate aminotransferase | 2-Oxoglutarate + 4-Hydroxy-L-glutamate <=> L-Glutamate + 4-Hydroxy-2-oxoglutarate | cytosol | 2.6.1.23 | dmul_RS09165 and dmul_RS09690 and dmul_RS18770 and dmul_RS09160 and dmul_RS13820 and dmul_RS17160 and dmul_RS05315 and dmul_RS09995 | -
rxn02792_c0: gamma-glutamyltranspeptidase family protein | L-Glutamate + H+ + L-3-Cyanoalanine => H2O + CO2 + gamma-Glutamyl-3-aminopropiononitrile | cytosol | 2.3.2.2 | dmul_RS15610 | -
rxn12644_c0: methionyl aminopeptidase | H2O + ala-L-Thr-L <=> L-Alanine + L-Threonine | cytosol | - | dmul_RS17295 or dmul_RS05120 or dmul_RS17630 | -
rxn12639_c0: aminopeptidase | H2O + Ala-Gln <=> L-Alanine + L-Glutamine | cytosol | 3.4.13.18 | dmul_RS17295 or dmul_RS05120 or dmul_RS17630 | -
rxn12633_c0: aminopeptidase | H2O + ala-L-asp-L <=> L-Alanine + L-Aspartate | cytosol | 3.4.13.18 | dmul_RS17295 or dmul_RS05120 or dmul_RS17630 | -
rxn12642_c0: aminopeptidase | H2O + Ala-His <=> L-Alanine + L-Histidine | cytosol | 3.4.13.18 | dmul_RS17295 or dmul_RS05120 or dmul_RS17630 | -
rxn12636_c0: methionyl aminopeptidase | H2O + H+ + met-L-ala-L <=> L-Alanine + L-Methionine | cytosol | - | dmul_RS17295 or dmul_RS05120 or dmul_RS17630 | -
rxn12635_c0: aminopeptidase | H2O + Gly-Met <=> Glycine + L-Methionine | cytosol | 3.4.13.18 | dmul_RS17295 or dmul_RS05120 or dmul_RS17630 | -
rxn12845_c0: Gly-Leu aminopeptidase | H2O + Gly-Leu <=> Glycine + L-Leucine | cytosol | 3.4.11.2 | dmul_RS17295 or dmul_RS05120 or dmul_RS17630 | -
rxn12645_c0: methionyl aminopeptidase | H2O + gly-asn-L <=> Glycine + L-Asparagine | cytosol | - | dmul_RS17295 or dmul_RS05120 or dmul_RS17630 | -
rxn05413_c0: 4-methyl-pentanoyl-ACP:malonyl-[acyl-carrier-protein] C-acyltransferase (decarboxylating) | Malonyl-acyl-carrierprotein- + 4-methyl-pentanoyl-ACP => CO2 + ACP + 6-methyl-3-oxo-heptanoyl-ACP | cytosol | 2.3.1.0 | dmul_RS13805 and dmul_RS05870 and dmul_RS17890 | -
rxn05414_c0: 6-methyl-3-oxo-heptanoyl-ACP:NADP+ oxidoreductase | NADPH + H+ + 6-methyl-3-oxo-heptanoyl-ACP <=> NADP + 6-methyl-3-hydroxy-heptanoyl-ACP | cytosol | 1.1.1.0 | dmul_RS14340 and dmul_RS12250 and dmul_RS04145 and dmul_RS10535 and dmul_RS15505 and dmul_RS13795 | -
rxn10060_c0: NAD kinase (dTTP) | NAD + TTP <=> NADP + H+ + dTDP | cytosol | 2.7.1.23 | dmul_RS03800 | -
rxn10307_c0: palmitoyl-lipoteichoic acid synthesis (n=24), linked, N-acetylglucosamine substituted | 24 UDP-N-acetylglucosamine + Palmitoyllipoteichoic acid (n=24), linked, unsubstituted <=> 24 UDP + Palmitoyllipoteichoic acid (n=24), linked, N-acetyl-D-glucosamine | cytosol | 2.7.8.- | dmul_RS19275 | -
rxn12638_c0: methionyl aminopeptidase | H2O + gly-pro-L => Glycine + L-Proline | cytosol | - | dmul_RS17295 or dmul_RS05120 or dmul_RS17630 | -
rxn02268_c0: (S)-2-methylbutanoyl-CoA:oxygen 2,3-oxidoreductase | O2 + 2 2-Methylbutyryl-CoA <=> 2 H2O + 2 Tiglyl-CoA | cytosol | 1.3.99.2 | dmul_RS13790 and dmul_RS17170 and dmul_RS15545 and dmul_RS05540 and dmul_RS12290 and dmul_RS00490 and dmul_RS13090 and dmul_RS05555 and dmul_RS00485 and dmul_RS15725 | -
rxn05248_c0: FACOAL150(anteiso) | ATP + CoA + fa4 => PPi + AMP + fa4coa | cytosol | 6.2.1.3 | dmul_RS04225 and dmul_RS13905 and dmul_RS01745 and dmul_RS12095 and dmul_RS18155 and dmul_RS04030 and dmul_RS05430 and dmul_RS05435 and dmul_RS12195 and dmul_RS07630 and dmul_RS12190 and dmul_RS07120 and dmul_RS08420 and dmul_RS00495 and dmul_RS15355 | -
rxn05417_c0: 6-methyl-heptanoyl-ACP:malonyl-[acyl-carrier-protein] C-acyltransferase (decarboxylating) | Malonyl-acyl-carrierprotein- + 6-methyl-heptanoyl-ACP => CO2 + ACP + 8-methyl-3-oxo-nonanoyl-ACP | cytosol | 2.3.1.0 | dmul_RS13805 and dmul_RS17890 and dmul_RS05870 | -
rxn05418_c0: 8-methyl-3-oxo-nonanoyl-ACP:NADP+ oxidoreductase | NADPH + H+ + 8-methyl-3-oxo-nonanoyl-ACP <=> NADP + 8-methyl-3-hydroxy-nonanoyl-ACP | cytosol | 1.1.1.0 | dmul_RS14340 and dmul_RS12250 and dmul_RS04145 and dmul_RS10535 and dmul_RS15505 and dmul_RS13795 | -
rxn05938_c0: pyruvate ferredoxin oxidoreductase | CO2 + Acetyl-CoA + H+ + Reducedferredoxin <=> CoA + Pyruvate + Oxidizedferredoxin | cytosol | 1.2.7.1 | dmul_RS09075 or dmul_RS09060 or dmul_RS09065 or dmul_RS08955 | -
rxn02185_c0: 2-Acetolactate pyruvate-lyase (carboxylating) | TPP + ALCTT <=> Pyruvate + 2-Hydroxyethyl-ThPP | cytosol | 2.2.1.6 | dmul_RS11520 and dmul_RS11515 | -
rxn03194_c0: (S)-2-Aceto-2-hydroxybutanoate pyruvate-lyase (carboxylating) | 2-Oxobutyrate + 2-Hydroxyethyl-ThPP <=> TPP + 2-Aceto-2-hydroxybutanoate | cytosol | 2.2.1.6 | dmul_RS11520 and dmul_RS11515 | -
rxn10314_c0: anteisopentadecanoyl-lipoteichoic acid synthesis (n=24), linked, N-acetylglucosamine substituted | 24 UDP-N-acetylglucosamine + Anteisopentadecanoyllipoteichoic acid (n=24), linked, unsubstituted <=> 24 UDP + Anteisopentadecanoyllipoteichoic acid (n=24), linked, N-acetyl-D-glucosamine | cytosol | 2.7.8.- | dmul_RS19275 | -
rxn09997_c0: 4-amino-5-hydroxymethyl-2-methylpyrimidine synthetase | H2O + AIR <=> 0.5 O2 + Phosphate + H+ + Glycolaldehyde + Toxopyrimidine | cytosol | - | dmul_RS18855 and dmul_RS01900 | -
rxn06673_c0: Acetyl-CoA:carbon-dioxide ligase (ADP-forming) | Acetyl-CoA + Carboxybiotin-carboxyl-carrier protein => Malonyl-CoA + Holo-[carboxylase] | cytosol | 6.4.1.2 | dmul_RS04610 and dmul_RS12310 and dmul_RS16800 and dmul_RS01700 | -
rxn09562_c0: guanylate kinase (GMP:dATP) | H+ + dATP + GMP <=> GDP + dADP | cytosol | - | dmul_RS04255 | -
rxn10237_c0: isohexadecanoyl-phosphatidylserine decarboxylase | 2 H+ + Diisohexadecanoylphosphatidylserine <=> CO2 + Diisohexadecanoylphosphatidylethanolamine | cytosol | 4.1.1.65 | dmul_RS06390 | -
rxn13784_c0: RNA transcription | => RNA transcription | cytosol | - | dmul_RS11775 and dmul_RS06200 and dmul_RS14720 and dmul_RS02830 and dmul_RS17395 and dmul_RS06060 and dmul_RS14575 and dmul_RS14725 and dmul_RS06345 | -
rxn00058_c0: Ferrocytochrome-c:oxygen oxidoreductase | O2 + 4 H+ + 4 Cytochrome c2+ <=> 2 H2O + 4 Cytochrome c3+ | cytosol | 1.7.2.1, 1.9.3.1 | dmul_RS12530 or dmul_RS12535 | -
rxn12643_c0: aminopeptidase | H2O + Ala-Leu => L-Alanine + L-Leucine | cytosol | 3.4.13.18 | dmul_RS17295 or dmul_RS05120 or dmul_RS17630 | -
rxn05251_c0: FACOAL170(anteiso) | ATP + CoA + fa12 => PPi + AMP + fa12coa | cytosol | 6.2.1.3 | dmul_RS04225 and dmul_RS13905 and dmul_RS01745 and dmul_RS12095 and dmul_RS18155 and dmul_RS04030 and dmul_RS05430 and dmul_RS05435 and dmul_RS12195 and dmul_RS07630 and dmul_RS12190 and dmul_RS07120 and dmul_RS08420 and dmul_RS00495 and dmul_RS15355 | -
rxn13782_c0: Protein biosynthesis | => Protein biosynthesis | cytosol | - | dmul_RS06355 and dmul_RS14740 and dmul_RS19535 and dmul_RS05135 and dmul_RS07035 and dmul_RS09245 and dmul_RS14580 and dmul_RS04830 and dmul_RS14570 and dmul_RS05260 and dmul_RS06980 and dmul_RS14375 and dmul_RS14660 and dmul_RS14665 and dmul_RS06050 and dmul_RS14585 and dmul_RS19225 and dmul_RS19085 and dmul_RS09695 and dmul_RS14735 and dmul_RS06975 and dmul_RS14730 and dmul_RS14680 and dmul_RS07490 and dmul_RS01495 and dmul_RS14620 and dmul_RS14690 and dmul_RS01510 and dmul_RS11190 and dmul_RS14675 and dmul_RS13780 and dmul_RS14695 and dmul_RS19090 and dmul_RS14670 and dmul_RS14630 and dmul_RS16850 and dmul_RS14635 and dmul_RS14645 and dmul_RS14700 and dmul_RS11195 and dmul_RS14685 and dmul_RS19075 and dmul_RS10410 and dmul_RS06070 and dmul_RS14590 and dmul_RS14715 and dmul_RS05245 and dmul_RS13355 and dmul_RS05250 and dmul_RS13975 and dmul_RS14765 and dmul_RS14655 and dmul_RS11185 and dmul_RS14640 and dmul_RS04865 and dmul_RS13360 and dmul_RS06330 and dmul_RS19155 and dmul_RS01505 and dmul_RS10075 and dmul_RS14605 and dmul_RS17425 and dmul_RS14710 and dmul_RS05960 and dmul_RS04835 and dmul_RS10420 and dmul_RS17475 and dmul_RS14625 and dmul_RS05955 and dmul_RS14615 and dmul_RS10995 and dmul_RS19080 and dmul_RS14650 and dmul_RS14610 and dmul_RS10820 and dmul_RS06085 and dmul_RS19180 and dmul_RS05840 | -
rxn10236_c0: anteisopentadecanoyl-phosphatidylserine decarboxylase | 2 H+ + Dianteisopentadecanoylphosphatidylserine <=> CO2 + Dianteisopentadecanoylphosphatidylethanolamine | cytosol | 4.1.1.65 | dmul_RS06390 | -
rxn05429_c0: 12-methyl-tridecanoyl-ACP:malonyl-[acyl-carrier-protein] C-acyltransferase (decarboxylating) | Malonyl-acyl-carrierprotein- + 12-methyl-tridecanoyl-ACP => CO2 + ACP + 14-methyl-3-oxo-pentadecanoyl-ACP | cytosol | 2.3.1.0 | dmul_RS13805 and dmul_RS17890 and dmul_RS05870 | -
rxn05430_c0: 14-methyl-3-oxo-pentadecanoyl-ACP:NADP+ oxidoreductase | NADPH + H+ + 14-methyl-3-oxo-pentadecanoyl-ACP <=> NADP + 14-methyl-3-hydroxy-pentadecanoyl-ACP | cytosol | 1.1.1.0 | dmul_RS14340 and dmul_RS12250 and dmul_RS04145 and dmul_RS10535 and dmul_RS15505 and dmul_RS13795 | -
rxn00137_c0: Adenosine 3',5'-bisphosphate 3'-phosphohydrolase | H2O + Adenosine 3-5-bisphosphate => Phosphate + AMP | cytosol | 3.1.3.7 | dmul_RS08490 | -
rxn10235_c0: isopentadecanoyl-phosphatidylserine decarboxylase | 2 H+ + Diisopentadecanoylphosphatidylserine <=> CO2 + Diisopentadecanoylphosphatidylethanolamine | cytosol | 4.1.1.65 | dmul_RS06390 | -
rxn00547_c0: ATP:D-fructose 6-phosphotransferase | ATP + D-Fructose <=> ADP + H+ + D-fructose-6-phosphate | cytosol | 2.7.1.1, 2.7.1.4 | dmul_RS00370 | -
rxn00559_c0: D-mannose-6-phosphate aldose-ketose-isomerase | D-mannose-6-phosphate <=> D-fructose-6-phosphate | cytosol | 5.3.1.8 | dmul_RS10585 | -
rxn00551_c0: diphosphate:D-fructose-6-phosphate 1-phosphotransferase | PPi + D-fructose-6-phosphate <=> Phosphate + H+ + D-fructose-1,6-bisphosphate | cytosol | 2.7.1.90 | dmul_RS04490 | -
rxn00558_c0: D-glucose-6-phosphate aldose-ketose-isomerase | D-glucose-6-phosphate <=> D-fructose-6-phosphate | cytosol | 5.3.1.9 | dmul_RS18830 | -
rxn02187_c0: 2-Acetolactate methylmutase | ALCTT <=> 2-Oxo-3-hydroxyisovalerate | cytosol | 5.4.99.3 | dmul_RS11525 | -
rxn05460_c0: 3-Oxooctodecanoyl-ACP:malonyl-[acyl-carrier-protein] C-acyltransferase (decarboxylating) | hexadecanoyl-acp + Malonyl-acyl-carrierprotein- => CO2 + ACP + 3-Oxooctodecanoyl-ACP | cytosol | 2.3.1.0 | dmul_RS13805 and dmul_RS05870 and dmul_RS17890 | -
rxn05461_c0: 3-Hydroxyoctodecanoyl-ACP:NADP+ oxidoreductase | NADPH + H+ + 3-Oxooctodecanoyl-ACP <=> NADP + 3-Hydroxyoctodecanoyl-ACP | cytosol | 1.1.1.0 | dmul_RS14340 and dmul_RS12250 and dmul_RS04145 and dmul_RS10535 and dmul_RS15505 and dmul_RS13795 | -
rxn10313_c0: isopentadecanoyl-lipoteichoic acid synthesis (n=24), linked, N-acetylglucosamine substituted | 24 UDP-N-acetylglucosamine + Isopentadecanoyllipoteichoic acid (n=24), linked, unsubstituted <=> 24 UDP + Isopentadecanoyllipoteichoic acid (n=24), linked, N-acetyl-D-glucosamine | cytosol | 2.7.8.- | dmul_RS19275 | -
rxn04132_c0: rxn04132 | H2O + 5-Hydroxyisourate => CO2 + H+ + (R)-Allantoin | cytosol | - | - | -
rxn10234_c0: isotetradecanoyl-phosphatidylserine decarboxylase | 2 H+ + Diisotetradecanoylphosphatidylserine <=> CO2 + Diisotetradecanoylphosphatidylethanolamine | cytosol | 4.1.1.65 | dmul_RS06390 | -
rxn10310_c0: isoheptadecanoyl-lipoteichoic acid synthesis (n=24), linked, N-acetylglucosamine substituted | 24 UDP-N-acetylglucosamine + Isoheptadecanoyllipoteichoic acid (n=24), linked, unsubstituted <=> 24 UDP + Isoheptadecanoyllipoteichoic acid (n=24), linked, N-acetyl-D-glucosamine | cytosol | 2.7.8.- | dmul_RS19275 | -
rxn05247_c0: FACOAL140(ISO) | ATP + CoA + fa1 => PPi + AMP + fa1coa | cytosol | 6.2.1.3 | dmul_RS04225 and dmul_RS13905 and dmul_RS01745 and dmul_RS12095 and dmul_RS18155 and dmul_RS04030 and dmul_RS05430 and dmul_RS05435 and dmul_RS12195 and dmul_RS07630 and dmul_RS12190 and dmul_RS07120 and dmul_RS08420 and dmul_RS00495 and dmul_RS15355 | -
rxn11932_c0: Nitrous-oxide:(acceptor) oxidoreductase (NO-forming) | Quinol + 2 NO <=> H2O + Chinone + Nitrous oxide | cytosol | 1.7.99.7 | dmul_RS19025 | -
rxn10202_c0: glycerol-3-phosphate: acyl-coa acyltransferase (16:0) | H+ + Glycerol-3-phosphate + Palmitoyl-CoA => CoA + 1-hexadecanoyl-sn-glycerol 3-phosphate | cytosol | 2.3.1.15 | dmul_RS12330 or dmul_RS05065 | -
rxn10211_c0: palmitoyl-1-acylglycerol-3-phosphate O-acyltransferase | Palmitoyl-CoA + 1-hexadecanoyl-sn-glycerol 3-phosphate => CoA + 1,2-dihexadecanoyl-sn-glycerol 3-phosphate | cytosol | 2.3.1.51 | dmul_RS08120 and dmul_RS04365 | -
rxn05252_c0: FACOAL170(ISO) | ATP + CoA + fa11 => PPi + AMP + fa11coa | cytosol | 6.2.1.3 | dmul_RS04225 and dmul_RS13905 and dmul_RS12095 and dmul_RS18155 and dmul_RS01745 and dmul_RS04030 and dmul_RS05430 and dmul_RS05435 and dmul_RS12195 and dmul_RS07630 and dmul_RS15355 and dmul_RS12190 and dmul_RS07120 and dmul_RS00495 and dmul_RS08420 | -
rxn10309_c0: stearoyl-lipoteichoic acid synthesis (n=24), linked, N-acetylglucosamine substituted | 24 UDP-N-acetylglucosamine + Stearoyllipoteichoic acid (n=24), linked, unsubstituted <=> 24 UDP + Stearoyllipoteichoic acid (n=24), linked, N-acetyl-D-glucosamine | cytosol | 2.7.8.- | dmul_RS19275 | -
rxn05249_c0: FACOAL150(ISO) | ATP + CoA + fa3 => PPi + AMP + fa3coa | cytosol | 6.2.1.3 | dmul_RS04225 and dmul_RS13905 and dmul_RS12095 and dmul_RS18155 and dmul_RS01745 and dmul_RS04030 and dmul_RS05430 and dmul_RS05435 and dmul_RS12195 and dmul_RS07630 and dmul_RS15355 and dmul_RS12190 and dmul_RS07120 and dmul_RS00495 and dmul_RS08420 | -
rxn01241_c0: Dihydrolipoamide:NAD+ oxidoreductase | NAD + Dihydrolipoamide <=> NADH + H+ + Lipoamide | cytosol | 1.8.1.4 | dmul_RS10250 or dmul_RS17135 | -
rxn10315_c0: isohexadecanoyl-lipoteichoic acid synthesis (n=24), linked, N-acetylglucosamine substituted | 24 UDP-N-acetylglucosamine + Isohexadecanoyllipoteichoic acid (n=24), linked, unsubstituted <=> 24 UDP + Isohexadecanoyllipoteichoic acid (n=24), linked, N-acetyl-D-glucosamine | cytosol | 2.7.8.- | dmul_RS19275 | -
rxn05740_c0: 1,4-alpha-glucan-branching enzyme | Phosphate + Glycogen <=> Glucose-1-phosphate + glycogen(n-1) | cytosol | - | dmul_RS08200 and dmul_RS07820 and dmul_RS10930 and dmul_RS00800 | -
rxn04133_c0: rxn04133 | H2O + 5-Hydroxyisourate => CO2 + H+ + Allantoin | cytosol | - | - | -
rxn00231_c0: Acetamide amidohydrolase | H2O + Acetamide => NH3 + Acetate | cytosol | 3.5.1.4 | dmul_RS04240 | -
rxn05421_c0: 8-methyl-nonanoyl-ACP:malonyl-[acyl-carrier-protein] C-acyltransferase (decarboxylating) | Malonyl-acyl-carrierprotein- + 8-methyl-nonanoyl-ACP => CO2 + ACP + 10-methyl-3-oxo-undecanoyl-ACP | cytosol | 2.3.1.0 | dmul_RS13805 and dmul_RS17890 and dmul_RS05870 | -
rxn05422_c0: 10-methyl-3-oxo-undecanoyl-ACP:NADP+ oxidoreductase | NADPH + H+ + 10-methyl-3-oxo-undecanoyl-ACP <=> NADP + 10-methyl-3-hydroxy-undecanoyl-ACP | cytosol | 1.1.1.0 | dmul_RS14340 and dmul_RS12250 and dmul_RS04145 and dmul_RS10535 and dmul_RS15505 and dmul_RS13795 | -
rxn10308_c0: myristoyl-lipoteichoic acid synthesis (n=24), linked, N-acetylglucosamine substituted | 24 UDP-N-acetylglucosamine + Myristoyllipoteichoic acid (n=24), linked, unsubstituted <=> 24 UDP + Myristoyllipoteichoic acid (n=24), linked, N-acetyl-D-glucosamine | cytosol | 2.7.8.- | dmul_RS19275 | -
rxn06526_c0: protein-dithiol:NADP+ oxidoreductase | NADP + Protein dithiol <=> NADPH + H+ + Protein disulfide | cytosol | 1.8.1.8 | dmul_RS16255 and dmul_RS04715 | -
rxn01923_c0: 2-Methylpropanoyl-CoA:oxygen 2,3-oxidoreductase | O2 + 2 Isobutyryl-CoA => 2 H2O + 2 Methacrylyl-CoA | cytosol | 1.3.99.2 | dmul_RS13790 and dmul_RS17170 and dmul_RS15545 and dmul_RS05540 and dmul_RS00490 and dmul_RS12290 and dmul_RS13090 and dmul_RS05555 and dmul_RS00485 and dmul_RS15725 | -
rxn10312_c0: isotetradecanoyl-lipoteichoic acid synthesis (n=24), linked, N-acetylglucosamine substituted | 24 UDP-N-acetylglucosamine + Isotetradecanoyllipoteichoic acid (n=24), linked, unsubstituted <=> 24 UDP + Isotetradecanoyllipoteichoic acid (n=24), linked, N-acetyl-D-glucosamine | cytosol | 2.7.8.- | dmul_RS19275 | -
rxn05425_c0: 10-methyl-undecanoyl-ACP:malonyl-[acyl-carrier-protein] C-acyltransferase (decarboxylating) | Malonyl-acyl-carrierprotein- + 10-methyl-undecanoyl-ACP => CO2 + ACP + 12-methyl-3-oxo-tridecanoyl-ACP | cytosol | 2.3.1.0 | dmul_RS13805 and dmul_RS17890 and dmul_RS05870 | -
rxn05426_c0: 12-methyl-3-oxo-tridecanoyl-ACP:NADP+ oxidoreductase | NADPH + H+ + 12-methyl-3-oxo-tridecanoyl-ACP <=> NADP + 12-methyl-3-hydroxy-tridecanoyl-ACP | cytosol | 1.1.1.0 | dmul_RS14340 and dmul_RS12250 and dmul_RS04145 and dmul_RS10535 and dmul_RS15505 and dmul_RS13795 | -
rxn00125_c0: S-Adenosyl-L-methionine hydrolase | H+ + 5-Methylthioadenosine + L-Homoserine => H2O + S-Adenosyl-L-methionine | cytosol | 3.3.1.2 | - | -
rxn05229_c0: NCAIR synthetase and NCAIR mutase | ATP + H2CO3 + AIR => ADP + Phosphate + H+ + 5'-Phosphoribosyl-4-carboxy-5-aminoimidazole | cytosol | - | - | -
rxn12008_c0: rxn12008 | Isopentenyldiphosphate + all-trans-Heptaprenyl diphosphate => PPi + H+ + Farnesylfarnesylgeraniol | cytosol | 2.5.1.- | - | -
rxn12224_c0: 2-octaprenyl-6-methoxyphenol hydroxylase | O2 + 2-Octaprenyl-6-methoxyphenol => H2O + 2-Octaprenyl-6-methoxy-1,4-benzoquinone | cytosol | - | - | -
rxn12239_c0: 4-hydroxy-benzyl-alcohol dehydrogenase | NAD + 4-Hydroxy-benzylalcohol => NADH + H+ + p-Hydroxybenzaldehyde | cytosol | - | - | -
rxn04675_c0: menaquinone biosynthesis protein-related | 2-Oxoglutarate + H+ + Isochorismate => CO2 + Pyruvate + SHCHC | cytosol | 2.5.1.64, 4.1.1.71, 4.1.3.- | - | -
rxn12225_c0: 2-octaprenylphenol hydroxylase | O2 + 2 2-Octaprenylphenol => 2 2-Octaprenyl-6-hydroxyphenol | cytosol | - | - | -
rxn07438_c0: peptide-methionine:thioredoxin-disulfide S-oxidoreductase | H2O + trdox + Peptide-L-methionine <=> trdrd + Peptide-L-methionine (R)-S-oxide | cytosol | 1.8.4.12 | dmul_RS13075 | -
rxn09296_c0: hydrogen peroxide reductase (thioredoxin) | H2O2 + trdrd => 2 H2O + trdox | cytosol | 1.11.1.- | dmul_RS08710 and dmul_RS14525 and dmul_RS07475 | -